A KEGG organism pathway
Organism: Sphingomonas sp. LM7 (Prokaryotes > Bacteria > Alphaproteobacteria > Sphingomonas)
Derived from the reference map by orthology, which does not show that the pathway is active here.

[Interactions and regulation (reference wiring, genes placed by orthology)]
  Orthophosphate is linked to BXU08_19210 [phoR] (relation type not given).
  BXU08_19210 [phoR] activates BXU08_19180 [phoB] by phosphorylation.
  Potassium cation activates BXU08_06780 [kdpD].
  BXU08_06780 [kdpD] activates BXU08_06775 [kdpE] by phosphorylation.
  BXU08_06775 [kdpE] induces expression of BXU08_06795 [kdpA], BXU08_06790 [kdpB] and BXU08_06785 [kdpC].
  BXU08_10010 [glnD] activates BXU08_09385 [glnB].
  BXU08_09385 [glnB] activates BXU08_04880 [glnL].
  BXU08_04880 [glnL] activates BXU08_04885 [glnG] by phosphorylation.
  BXU08_04885 [glnG] induces expression of BXU08_09390 [glnA].
  Nitrogen is linked to BXU08_04880 [glnL] and BXU08_04890 [ntrY] (relation type not given).
  BXU08_04890 [ntrY] activates BXU08_04895 [ntrX] by phosphorylation.
  BXU08_02160 [chvG]/BXU08_04025 [chvG] activates BXU08_04030 [chvI] by phosphorylation.
  The complex of BXU08_01840 [cheA]/BXU08_03255 [cheA]/BXU08_08030 [cheA] + BXU08_00080 [mcp] group (BXU08_00080 [mcp], BXU08_00295 [mcp], BXU08_01175 [mcp], BXU08_02035 [mcp], BXU08_02805 [mcp], BXU08_03235 [mcp], BXU08_03585 [mcp], BXU08_07750 [mcp], BXU08_07995 [mcp], BXU08_11840 [mcp], BXU08_16015 [mcp], BXU08_18075 [mcp], BXU08_18550 [mcp]) + BXU08_00300 [cheW] group (BXU08_00300 [cheW], BXU08_01845 [cheW], BXU08_03240 [cheW], BXU08_08035 [cheW]) activates BXU08_01850 [cheY]/BXU08_08025 [cheY]/BXU08_08050 [cheY] and BXU08_01855 [cheB]/BXU08_03245 [cheB]/BXU08_08045 [cheB] by phosphorylation.
  BXU08_01855 [cheB]/BXU08_03245 [cheB]/BXU08_08045 [cheB] inhibits BXU08_00080 [mcp] group by demethylation.
  BXU08_01860 [cheR]/BXU08_03250 [cheR]/BXU08_08040 [cheR] activates BXU08_00080 [mcp] group by methylation.
  BXU08_03915 [cckA] activates BXU08_01825 [chpT] by phosphorylation.
  BXU08_01825 [chpT] inhibits BXU08_09920 [cpdR] by phosphorylation.
  BXU08_01825 [chpT] activates BXU08_09150 [ctrA]/BXU08_13090 [ctrA] by phosphorylation.
  Oxygen is linked to BXU08_02260 [fixL] group (BXU08_02260 [fixL], BXU08_07980 [fixL], BXU08_09090 [fixL], BXU08_15400 [fixL]) (relation type not given).
  BXU08_02260 [fixL] group activates fixJ/BXU08_18320 [fixJ] by phosphorylation.
  BXU08_17545 [regB] activates BXU08_17550 [regA] by phosphorylation.
  BXU08_17550 [regA] induces expression of BXU08_06690 [CYC]/BXU08_15770 [CYC], BXU08_09475 [UQCRFS1], BXU08_09470 [CYTB], BXU08_09465 [CYC1], BXU08_02175 [ccoN], BXU08_02180 [ccoO], BXU08_02185 [ccoQ] and BXU08_02190 [ccoP].
  BXU08_13790 [flgM] inhibits BXU08_13770 [fliA].

[Genes]
  BXU08_19210: ATPase [K07636; EC 2.7.13.3]
  BXU08_19180: phosphate regulon transcriptional regulatory protein PhoB [K07657]
  BXU08_06575: alkaline phosphatase [K01113; EC 3.1.3.1]
  BXU08_19205: phosphate ABC transporter substrate-binding protein [K02040]
  BXU08_12085: protease [K04771; EC 3.4.21.107]
  BXU08_16910: transporter [K07796]
  BXU08_16925: copper-binding protein [K07810]
  BXU08_16915: efflux transporter periplasmic adaptor subunit [K07798]
  BXU08_16920: cation transporter [K07787]
  BXU08_08215: flagellin [K02406]
  BXU08_08220: flagellin [K02406]
  BXU08_13760: flagellin [K02406]
  BXU08_13770: RNA polymerase subunit sigma-70 [K02405]
  BXU08_08015: flagellar motor stator protein MotA [K02556]
  BXU08_13805: biopolymer transporter ExbB [K02556]
  BXU08_13865: flagellar motor stator protein MotA [K02556]
  BXU08_06780: histidine kinase [K07646; EC 2.7.13.3]
  BXU08_06775: DNA-binding response regulator [K07667]
  BXU08_06795: potassium-transporting ATPase subunit KdpA [K01546]
  BXU08_06790: potassium-transporting ATPase subunit B [K01547; EC 7.2.2.6]
  BXU08_06785: potassium-transporting ATPase subunit C [K01548]
  BXU08_09260: heme A synthase [K02259; EC 1.17.99.9]
  BXU08_00005: chromosomal replication initiation protein DnaA [K02313]
  BXU08_02160: two-component sensor histidine kinase [K14980; EC 2.7.13.3]
  BXU08_04025: sensor histidine kinase [K14980; EC 2.7.13.3]
  BXU08_04030: DNA-binding response regulator [K14981]
  BXU08_19285: CoA ester lyase [K01644; EC 4.1.3.34]
  BXU08_00265: fatty acid desaturase [K10255; EC 1.14.19.23, 1.14.19.45]
  BXU08_03345: pilus assembly protein PapD [K07346]
  BXU08_13065: hypothetical protein [K07346]
  BXU08_03350: pilus assembly protein PapC [K07347]
  BXU08_13060: hypothetical protein [K07347]
  BXU08_00915: pilus assembly protein [K02651]
  BXU08_00920: pilus assembly protein [K02651]
  BXU08_09010: Flp pilus assembly protein CpaB [K02279]
  BXU08_09015: secretion system protein [K02280]
  BXU08_09025: pilus assembly protein CpaE [K02282]
  BXU08_17745: flagellar protein FlaI [K02283; EC 7.4.2.8]
  BXU08_09030: pilus assembly protein TadB [K12510]
  BXU08_09035: pilus assembly protein TadC [K12511]
  BXU08_10010: [protein-PII] uridylyltransferase [K00990; EC 2.7.7.59]
  BXU08_09385: transcriptional regulator [K04751]
  BXU08_04880: two-component sensor histidine kinase [K07708; EC 2.7.13.3]
  BXU08_04885: nitrogen regulation protein NR(I) [K07712]
  BXU08_09390: type I glutamate--ammonia ligase [K01915; EC 6.3.1.2]
  BXU08_04890: PAS domain-containing sensor histidine kinase [K13598; EC 2.7.13.3]
  BXU08_04895: sigma-54-dependent Fis family transcriptional regulator [K13599]
  BXU08_08185: sigma-54-dependent Fis family transcriptional regulator [K07713]
  BXU08_02560: acetyl-CoA acetyltransferase [K00626; EC 2.3.1.9]
  BXU08_17710: acetyl-CoA acetyltransferase [K00626; EC 2.3.1.9]
  BXU08_03840: C4-dicarboxylate transporter DctA [K11103]
  BXU08_15695: RNA polymerase sigma-54 factor [K03092]
  BXU08_01860: chemotaxis protein CheR [K00575; EC 2.1.1.80]
  BXU08_03250: chemotaxis protein CheR [K00575; EC 2.1.1.80]
  BXU08_08040: chemotaxis protein CheR [K00575; EC 2.1.1.80]
  BXU08_00080: hypothetical protein [K03406]
  BXU08_00295: chemotaxis protein [K03406]
  BXU08_01175: chemotaxis protein [K03406]
  BXU08_02035: chemotaxis protein [K03406]
  BXU08_02805: chemotaxis protein [K03406]
  BXU08_03235: chemotaxis protein [K03406]
  BXU08_03585: chemotaxis protein [K03406]
  BXU08_07750: hypothetical protein [K03406]
  BXU08_07995: methyl-accepting chemotaxis protein [K03406]
  BXU08_11840: methyl-accepting chemotaxis protein [K03406]
  BXU08_16015: chemotaxis protein [K03406]
  BXU08_18075: methyl-accepting chemotaxis protein [K03406]
  BXU08_18550: hypothetical protein [K03406]
  BXU08_00300: hypothetical protein [K03408]
  BXU08_01845: chemotaxis protein CheW [K03408]
  BXU08_03240: chemotaxis protein CheW [K03408]
  BXU08_08035: chemotaxis protein CheW [K03408]
  BXU08_01840: chemotaxis protein CheA [K03407; EC 2.7.13.3]
  BXU08_03255: chemotaxis protein CheA [K03407; EC 2.7.13.3]
  BXU08_08030: chemotaxis protein CheA [K03407; EC 2.7.13.3]
  BXU08_01850: two-component system response regulator [K03413]
  BXU08_08025: response regulator [K03413]
  BXU08_08050: hypothetical protein [K03413]
  BXU08_01855: chemotaxis response regulator protein-glutamate methylesterase [K03412; EC 3.1.1.61, 3.5.1.44]
  BXU08_03245: chemotaxis response regulator protein-glutamate methylesterase [K03412; EC 3.1.1.61, 3.5.1.44]
  BXU08_08045: chemotaxis response regulator protein-glutamate methylesterase [K03412; EC 3.1.1.61, 3.5.1.44]
  BXU08_03915: hybrid sensor histidine kinase/response regulator [K13587; EC 2.7.13.3]
  BXU08_01825: histidine phosphotransferase [K13588]
  BXU08_09150: DNA-binding response regulator [K13584]
  BXU08_13090: hypothetical protein [K13584]
  BXU08_09920: response regulator [K13589]
  BXU08_02260: hypothetical protein [K14986; EC 2.7.13.3]
  BXU08_07980: PAS domain-containing sensor histidine kinase [K14986; EC 2.7.13.3]
  BXU08_09090: hypothetical protein [K14986; EC 2.7.13.3]
  BXU08_15400: PAS domain-containing sensor histidine kinase [K14986; EC 2.7.13.3]
  fixJ (BXU08_07985): DNA-binding response regulator [K14987]
  fixJ (BXU08_15405): DNA-binding response regulator [K14987]
  BXU08_18320: hypothetical protein [K14987]
  BXU08_13755: sigma-54-dependent Fis family transcriptional regulator [K10943]
  BXU08_07815: hypothetical protein [K10914]
  BXU08_17545: hypothetical protein [K15011; EC 2.7.13.3]
  BXU08_17550: two-component system response regulator [K15012]
  BXU08_09475: ubiquinol-cytochrome c reductase iron-sulfur subunit [K00411; EC 7.1.1.8]
  BXU08_09470: cytochrome b [K00412]
  BXU08_09465: cytochrome c1 [K00413]
  BXU08_06690: cytochrome C [K08738]
  BXU08_15770: cytochrome c family protein [K08738]
  BXU08_02175: cytochrome-c oxidase, cbb3-type subunit I [K00404; EC 7.1.1.9]
  BXU08_02180: cytochrome-c oxidase, cbb3-type subunit II [K00405]
  BXU08_02185: cytochrome C oxidase Cbb3 [K00407]
  BXU08_02190: cytochrome-c oxidase, cbb3-type subunit III [K00406]
  BXU08_05330: hypothetical protein [K12340]
  BXU08_00370: sugar ABC transporter substrate-binding protein [K01991]
  BXU08_01630: polysaccharide export protein [K01991]
  BXU08_18390: capsule biosynthesis protein [K01991]
  BXU08_19495: hypothetical protein [K01991]
  BXU08_11855: phosphotyrosine protein phosphatase [K25307; EC 3.1.3.48]
  BXU08_19520: UDP-N-acetylglucosamine 2-epimerase (non-hydrolyzing) [K01791; EC 5.1.3.14]
  BXU08_19515: UDP-N-acetyl-D-mannosamine dehydrogenase [K02472; EC 1.1.1.336]
  BXU08_08915: hypothetical protein [K01051; EC 3.1.1.11]
  BXU08_08460: glycosyl hydrolase [K01179; EC 3.2.1.4]
  BXU08_11160: glycoside hydrolase [K01179; EC 3.2.1.4]
  BXU08_03200: hypothetical protein [K07165]
  BXU08_03425: hypothetical protein [K07165]
  BXU08_16730: hypothetical protein [K07165]
  BXU08_18415: hypothetical protein [K07165]
  BXU08_13790: flagellar biosynthesis anti-sigma factor FlgM [K02398]
  BXU08_08850: acetyl-CoA acetyltransferase [K00626; EC 2.3.1.9]
  BXU08_14595: acetyl-CoA acetyltransferase [K00626; EC 2.3.1.9]

Name of this pathway: Two-component system - Sphingomonas sp. LM7
KEGG pathway splm02020
Class: Environmental Information Processing > Signal transduction
